Phosphatidylcholine Biosynthesis PC(18:1(11Z)/18:3(9Z,12Z,15Z)) (SMP0070145, PW071161)

Organism: Mus musculus
Category: Metabolite Pathway / Metabolic
Propagated by homology from PW015271

Summary:
Phosphatidylcholines (PC) are a class of phospholipids that incorporate a phosphocholine headgroup into a diacylglycerol backbone. They are the most abundant phospholipid in eukaryotic cell membranes and has both structural and signalling roles. In eukaryotes, there exist two phosphatidylcholine biosynthesis pathways: the Kennedy pathway and the methylation pathway. The Kennedy pathway begins with the direct phosphorylation of free choline into phosphocholine followed by conversion into CDP-choline and subsequently phosphatidylcholine. It is the major synthesis route in animals. The methylation pathway involves the 3 successive methylations of phosphatidylethanolamine to form phosphatidylcholine. The first reaction of the Kennedy pathway involves the cytosol-localized enzyme choline/ethanolamine kinase catalyzing the conversion of choline into phosphocholine. Second, choline-phosphate cytidylyltransferase, localized to the endoplasmic reticulum membrane, catalyzes the conversion of phosphocholine to CDP-choline. Last, choline/ethanolaminephosphotransferase catalyzes phosphatidylcholine biosynthesis from CDP-choline. It requires either magnesium or manganese ions as cofactors. A parallel Kennedy pathway forms phosphatidylethanolamine from ethanolamine - the only difference being a different enzyme, ethanolamine-phosphate cytidylyltransferase, catalyzing the second step. Phosphatidylethanolamine is also synthesized from phosphatidylserine in the mitochondrial membrane by phosphatidylserine decarboxylase. Phosphatidylethanolamine funnels into the methylation pathway in which phosphatidylethanolamine N-methyltransferase (PEMT) then catalyzes three sequential N-methylation steps to convert phosphatidylethanolamine to phosphatidylcholine. PEMT uses S-adenosyl-L-methionine as a methyl donor.

Reactions:
1. PS(18:1(11Z)/18:3(9Z,12Z,15Z)) => PE(18:1(11Z)/18:3(9Z,12Z,15Z)) + Carbon dioxide; catalysed by Phosphatidylserine decarboxylase proenzyme, mitochondrial (Pisd)
2. Transport: PE(18:1(11Z)/18:3(9Z,12Z,15Z)) [Endoplasmic Reticulum Membrane] => PE(18:1(11Z)/18:3(9Z,12Z,15Z)) [Mitochondrial membrane]
3. Transport: PE(18:1(11Z)/18:3(9Z,12Z,15Z)) [Mitochondrial Inner Membrane] => PE(18:1(11Z)/18:3(9Z,12Z,15Z)) [Mitochondrial membrane]
4. PE(18:1(11Z)/18:3(9Z,12Z,15Z)) + S-Adenosylmethionine => S-Adenosylhomocysteine + PE-NMe(18:1(11Z)/18:3(9Z,12Z,15Z)); catalysed by Phosphatidylethanolamine N-methyltransferase (Pemt)
5. PE-NMe(18:1(11Z)/18:3(9Z,12Z,15Z)) + S-Adenosylmethionine => S-Adenosylhomocysteine + PE-NMe2(18:1(11Z)/18:3(9Z,12Z,15Z)); catalysed by Phosphatidylethanolamine N-methyltransferase (Pemt); EC 2.1.1.71
6. PE-NMe2(18:1(11Z)/18:3(9Z,12Z,15Z)) + S-Adenosylmethionine => S-Adenosylhomocysteine + PC(18:1(11Z)/18:3(9Z,12Z,15Z)); catalysed by Phosphatidylethanolamine N-methyltransferase (Pemt); EC 2.1.1.71
7. Transport: PC(18:1(11Z)/18:3(9Z,12Z,15Z)) [Endoplasmic Reticulum Membrane] => PC(18:1(11Z)/18:3(9Z,12Z,15Z)) [Mitochondrial membrane]
8. Ethanolamine + Adenosine triphosphate => Adenosine diphosphate + Hydrogen Ion + O-Phosphoethanolamine; catalysed by Choline kinase alpha (Chka); EC 2.7.1.82
9. Cytidine triphosphate + O-Phosphoethanolamine => CDP-Ethanolamine + Pyrophosphate; catalysed by Ethanolamine-phosphate cytidylyltransferase (Pcyt2); EC 2.7.7.14
10. CDP-Ethanolamine + DG(18:1(11Z)/18:3(9Z,12Z,15Z)/0:0) => Cytidine monophosphate + PE(18:1(11Z)/18:3(9Z,12Z,15Z)); catalysed by Choline/ethanolaminephosphotransferase 1 (Cept1)
11. Choline + Adenosine triphosphate => Adenosine diphosphate + Phosphorylcholine; catalysed by Choline kinase alpha (Chka)
12. Cytidine triphosphate + Phosphorylcholine => CDP-Choline + Pyrophosphate; catalysed by Choline-phosphate cytidylyltransferase A (Pcyt1a); EC 2.7.7.15
13. DG(18:1(11Z)/18:3(9Z,12Z,15Z)/0:0) + CDP-Choline => Cytidine monophosphate + Hydrogen Ion + PC(18:1(11Z)/18:3(9Z,12Z,15Z)); catalysed by Choline/ethanolaminephosphotransferase 1 (Cept1)

Proteins:
Choline-phosphate cytidylyltransferase A (Pcyt1a, P49586); Ethanolamine-phosphate cytidylyltransferase (Pcyt2, Q922E4); Choline kinase alpha (Chka, O54804); Choline/ethanolaminephosphotransferase 1 (Cept1, Q8BGS7); Phosphatidylethanolamine N-methyltransferase (Pemt, Q61907); Phosphatidylserine decarboxylase proenzyme, mitochondrial (Pisd, Q8BSF4)

Metabolites:
Adenosine diphosphate; Adenosine triphosphate; CDP-Choline; CDP-Ethanolamine; Carbon dioxide; Choline; Cytidine monophosphate; Cytidine triphosphate; DG(18:1(11Z)/18:3(9Z,12Z,15Z)/0:0); Ethanolamine; Hydrogen Ion; O-Phosphoethanolamine; PC(18:1(11Z)/18:3(9Z,12Z,15Z)); PE(18:1(11Z)/18:3(9Z,12Z,15Z)); PE-NMe(18:1(11Z)/18:3(9Z,12Z,15Z)); PE-NMe2(18:1(11Z)/18:3(9Z,12Z,15Z)); PS(18:1(11Z)/18:3(9Z,12Z,15Z)); Phosphorylcholine; Pyrophosphate; S-Adenosylhomocysteine; S-Adenosylmethionine

References:
PMID 15489334, PMID 21183079, PMID 19468303, PMID 15161093, PMID 12693553